Starch and sucrose metabolism in Lacticaseibacillus rhamnosus
Subsystem of Lactobacillus rhamnosus strain CLS17 (Tjmoutinho/Lactobacillus), a genome-scale metabolic model of Lacticaseibacillus rhamnosus. It holds 12 reactions and 12 genes.
The model file names no subsystems; reactions are grouped by the subsystem or pathway that their identifiers have in BiGG, VMH, KEGG or MetaCyc, so a group may be only a fragment of its pathway.

1. ATP:alpha-D-glucose-1-phosphate adenylyltransferase, EC 2.7.7.27
   ATP + Glucose-1-phosphate ⇌ PPi + ADPglucose  (cytosol)
   Genes: 47715__SBML_DOTYSBML_DOT__peg_._1423 and 47715__SBML_DOTYSBML_DOT__peg_._1424

2. alpha,alpha-Trehalose:orthophosphate beta-D-glucosyltransferase, EC 2.4.1.64
   Phosphate + TRHL ⇌ D-Glucose + beta-D-Glucose 1-phosphate  (cytosol)
   Genes: 47715__SBML_DOTYSBML_DOT__peg_._721

3. Maltose:phosphate 1-beta-D-glucosyltransferase, EC 2.4.1.8
   Phosphate + Maltose ⇌ D-Glucose + beta-D-Glucose 1-phosphate  (cytosol)
   Genes: 47715__SBML_DOTYSBML_DOT__peg_._721

4. alpha,alpha-Trehalose-6-phosphate phosphoglucohydrolase, EC 3.2.1.122, 3.2.1.93
   H2O + Trehalose 6-phosphate ⇌ D-Glucose + D-glucose-6-phosphate  (cytosol)
   Genes: 47715__SBML_DOTYSBML_DOT__peg_._157

5. Maltodextrin glucosidase (maltotriose), EC 2.4.1.8, 3.2.1.20
   H2O + Amylotriose ⇌ D-Glucose + Maltose  (cytosol)
   Genes: 47715__SBML_DOTYSBML_DOT__peg_._1156 or 47715__SBML_DOTYSBML_DOT__peg_._2211

6. alpha,alpha-Trehalose glucohydrolase, EC 3.2.1.28
   H2O + TRHL ⇌ 2 D-Glucose  (cytosol)
   Genes: 47715__SBML_DOTYSBML_DOT__peg_._1828

7. maltose glucohydrolase, EC 3.2.1.20
   H2O + Maltose → 2 D-Glucose  (cytosol)
   Genes: 47715__SBML_DOTYSBML_DOT__peg_._1156 or 47715__SBML_DOTYSBML_DOT__peg_._2211

8. beta-D-Glucose 1-phosphate 1,6-phosphomutase, EC 5.4.2.6
   beta-D-Glucose 1-phosphate ⇌ beta-D-Glucose 6-phosphate  (cytosol)
   Genes: 47715__SBML_DOTYSBML_DOT__peg_._720 or 47715__SBML_DOTYSBML_DOT__peg_._720

9. cellobiose glucohydrolase, EC 3.2.1.21
   H2O + CELB → 2 beta-D-Glucose  (cytosol)
   Genes: 47715__SBML_DOTYSBML_DOT__peg_._75

10. 3-phospho-D-glyceroyl-phosphate:alpha-D-glucose-1-phosphate 6-phosphotransferase, EC 2.7.1.106
   H+ + Glucose-1-phosphate + 1,3-Bisphospho-D-glycerate ⇌ 3-Phosphoglycerate + alpha-D-glucose-1,6-biphosphate  (cytosol)
   Genes: 47715__SBML_DOTYSBML_DOT__peg_._2543

11. Maltose-6'-phosphate 6-phosphoglucohydrolase, EC 3.2.1.122
   H2O + maltose-6-phosphate → D-Glucose + D-glucose-6-phosphate  (cytosol)
   Genes: 47715__SBML_DOTYSBML_DOT__peg_._1141 or 47715__SBML_DOTYSBML_DOT__peg_._2043

12. cellobiose glucohydrolase, EC 3.2.1.21, 3.2.1.74
   H2O + CELB → 2 D-Glucose  (cytosol)
   Genes: 47715__SBML_DOTYSBML_DOT__peg_._75

Genes: 47715__SBML_DOTYSBML_DOT__peg_._1156, 47715__SBML_DOTYSBML_DOT__peg_._2211, 47715__SBML_DOTYSBML_DOT__peg_._1423, 47715__SBML_DOTYSBML_DOT__peg_._1424, 47715__SBML_DOTYSBML_DOT__peg_._721, 47715__SBML_DOTYSBML_DOT__peg_._75, 47715__SBML_DOTYSBML_DOT__peg_._2543, 47715__SBML_DOTYSBML_DOT__peg_._720, 47715__SBML_DOTYSBML_DOT__peg_._157, 47715__SBML_DOTYSBML_DOT__peg_._1141, 47715__SBML_DOTYSBML_DOT__peg_._2043, 47715__SBML_DOTYSBML_DOT__peg_._1828